Glycerophospholipid metabolism in an organism or community that the file does not name
Subsystem of skm_prot (Jeanne-Got/conquests), a genome-scale metabolic model of an organism or community that the file does not name. It holds 16 reactions and 31 genes.
The model file names no subsystems; reactions are grouped by the subsystem or pathway that their identifiers have in BiGG, VMH, KEGG or MetaCyc, so a group may be only a fragment of its pathway.

reaction | equation | compartment | EC | gene rule | PMID
DAGK_hs: Diacylglycerol phosphate kinase (homo sapiens) | ATP(4-) + diglyceride ⇌ ADP(3-) + H+ + phosphatidate(2-) | cytoplasm | - | HGNC:2849 or HGNC:2850 or HGNC:2851 or HGNC:2852 or HGNC:2853 or HGNC:2854 or HGNC:2855 or HGNC:2856 or HGNC:2857 | -
CDS: phosphatidate cytidylyltransferase | CTP(4-) + H+ + phosphatidate(2-) → CDP-diacylglycerol(2-) + diphosphate(3-) | cytoplasm | - | HGNC:1800 or HGNC:1801 | -
CDIPTr: phosphatidylinositol synthase (Homo sapiens) | CDP-diacylglycerol(2-) + myo-inositol ⇌ CMP(2-) + H+ + 1-phosphatidyl-1D-myo-inositol(1-) | cytoplasm | - | HGNC:1769 | -
CLS_hs: cardiolipin synthase (homo sapiens) | CDP-diacylglycerol(2-) + H+ + phosphatidylglycerol(1-) → cardiolipin + CMP(2-) | cytoplasm | - | HGNC:16148 | -
PGPPT: phosphatidyl-CMP: glycerophosphate phosphatidyltransferase | CDP-diacylglycerol(2-) + sn-glycerol 3-phosphate(2-) + 2 H+ → CMP(2-) + phosphatidylglycerol phosphate | cytoplasm | - | HGNC:30029 | -
PGPP_hs: Phosphatidylglycerol phosphate phosphatase (homo sapiens) | H2O + phosphatidylglycerol phosphate → 3 H+ + phosphatidylglycerol(1-) + phosphate | cytoplasm | - | HGNC:26965 | -
G3PD1: glycerol-3-phosphate dehydrogenase (NAD) | sn-glycerol 3-phosphate(2-) + NAD(1-) ⇌ glycerone phosphate(2-) + H+ + NADH(2-) | cytoplasm | 1.1.1.8, 1.1.1.94 | HGNC:4455 | -
PETOHMm_hs: phosphatidylethanolamine N-methyltransferase | 3 S-adenosyl-L-methionine + phosphatidylethanolamine → 3 S-adenosyl-L-homocysteine + 3 H+ + phosphatidylcholine | mitochondrion | - | HGNC:8830 | -
PCHOLPm_hs: choline phosphatase | H2O + phosphatidylcholine → choline + H+ + phosphatidate(2-) | mitochondrion | - | HGNC:9067 | -
CDSm: phosphatidate cytidylyltransferase | CTP(4-) + H+ + phosphatidate(2-) → CDP-diacylglycerol(2-) + diphosphate(3-) | mitochondrion | - | HGNC:1800 or HGNC:1801 | -
PI4P5K: phosphatidylinositol 4-phosphate 5-kinase | ATP(4-) + 4 H+ + 1-phosphatidyl-1D-myo-inositol 4-phosphate(3-) → ADP(3-) + 1-phosphatidyl-1D-myo-inositol 4,5-bisphosphate | cytoplasm | - | HGNC:23785 or HGNC:23785 or HGNC:8994 or HGNC:8996 or HGNC:8995 or HGNC:23785 | -
r0245: Glycerol:NADP+ oxidoreductase Glycerolipid metabolism EC:1.1.1.2 EC:1.1.1.72 | glycerol + NADP(3-) ⇌ D-glyceraldehyde + H+ + NADPH(4-) | cytoplasm | - | HGNC:380 or HGNC:381 | -
CEPTC: choline phosphotransferase | CDP-choline + diglyceride → CMP(2-) + H+ + phosphatidylcholine | cytoplasm | - | HGNC:17852 or HGNC:24289 | -
PSSA1_hs: Phosphatidylserine synthase homo sapiens | phosphatidylcholine + L-serine ⇌ choline + phosphatidyl-L-serine(1-) | cytoplasm | - | HGNC:9587 | -
CHOLK: Choline kinase | ATP(4-) + choline → ADP(3-) + choline phosphate(1-) + H+ | cytoplasm | 2.7.1.32 | HGNC:1937 or HGNC:1938 | -
CHLPCTD: choline phosphate cytididyltransferase | choline phosphate(1-) + CTP(4-) + H+ → CDP-choline + diphosphate(3-) | cytoplasm | 2.7.7.15 | HGNC:8754 or HGNC:8755 | -

Genes: HGNC:1769, HGNC:1800, HGNC:1801, HGNC:17852, HGNC:24289, HGNC:8754, HGNC:8755, HGNC:1937, HGNC:1938, HGNC:16148, HGNC:2849, HGNC:2850, HGNC:2851, HGNC:2852, HGNC:2853, HGNC:2854, HGNC:2855, HGNC:2856, HGNC:2857, HGNC:4455, HGNC:9067, HGNC:8830, HGNC:26965, HGNC:30029, HGNC:23785, HGNC:8994, HGNC:8996, HGNC:8995, HGNC:9587, HGNC:380, HGNC:381